Pathway: Pentose phosphate pathway - Streptococcus agalactiae GD201008-001 (serotype Ia)
KEGG pathway sgc00030
Organism: Streptococcus agalactiae GD201008-001 (serotype Ia) (Prokaryotes > Bacteria > Bacilli > Streptococcus)
Genes are placed on KEGG's reference pathway by orthology. The organism may not use every step.
Class: Metabolism > Carbohydrate metabolism

The pentose phosphate pathway is a process of glucose turnover that produces NADPH as reducing equivalents and pentoses as essential parts of nucleotides. There are two different phases in the pathway. One is irreversible oxidative phase in which glucose-6P is converted to ribulose-5P by oxidative decarboxylation, and NADPH is generated. The other is reversible non-oxidative phase in which phosphorylated sugars are interconverted to generate xylulose-5P, ribulose-5P, and ribose-5P. Phosphoribosyl pyrophosphate (PRPP) formed from ribose-5P is an activated compound used in the biosynthesis of histidine and purine/pyrimidine nucleotides. This pathway map also shows the Entner-Doudoroff pathway where 6-P-gluconate is dehydrated and then cleaved into pyruvate and glyceraldehyde-3P.

[Pentose phosphate pathway, non-oxidative phase, fructose-6P => ribose-5P (module M00007, complete in this genome)]
Step 1: D-Fructose 6-phosphate + D-Glyceraldehyde 3-phosphate <=> D-Erythrose 4-phosphate + D-Xylulose 5-phosphate (R01067, EC 2.2.1.1). Catalysed by transketolase: tktB (A964_0212), tktB (A964_0213), tktB (A964_0286), tktB (A964_1653).
Step 2: D-Erythrose 4-phosphate + D-Fructose 6-phosphate <=> Sedoheptulose 7-phosphate + D-Glyceraldehyde 3-phosphate. Sedoheptulose 7-phosphate + D-Glyceraldehyde 3-phosphate <=> D-Erythrose 4-phosphate + D-Fructose 6-phosphate (R08575, EC 2.2.1.2). Catalysed by transaldolase: talB (A964_1654), talB (A964_1729).
Step 3: Sedoheptulose 7-phosphate + D-Glyceraldehyde 3-phosphate <=> D-Ribose 5-phosphate + D-Xylulose 5-phosphate (R01641, EC 2.2.1.1). Catalysed by transketolase: tktB.
Step 4: D-Xylulose 5-phosphate <=> D-Ribulose 5-phosphate. D-Ribulose 5-phosphate <=> D-Xylulose 5-phosphate (R01529, EC 5.1.3.1). Catalysed by ribulose-phosphate 3-epimerase: rpe (A964_1696).
Step 5: D-Ribulose 5-phosphate <=> D-Ribose 5-phosphate. D-Ribose 5-phosphate <=> D-Ribulose 5-phosphate (R01056, EC 5.3.1.6). Catalysed by ribose 5-phosphate isomerase A: rpiA (A964_1156).

[Pentose phosphate pathway (Pentose phosphate cycle) (module M00004, partly present)]
Step 1: beta-D-Glucose 6-phosphate => D-Glucono-1,5-lactone 6-phosphate. Reaction R02736 or R10907. No gene is listed for this step.
Step 2: D-Glucono-1,5-lactone 6-phosphate => 6-Phospho-D-gluconate. Reaction R02035. No gene is listed for this step.
Step 3: 6-Phospho-D-gluconate => D-Ribulose 5-phosphate. Reaction R01528 or R10221. No gene is listed for this step.
Step 4: D-Ribulose 5-phosphate <=> D-Xylulose 5-phosphate. Reaction R01529 (rpe), as in step 4 of module M00007.
Step 5: From the product of step 3: D-Ribulose 5-phosphate <=> D-Ribose 5-phosphate. Reaction R01056 (rpiA), as in step 5 of module M00007.
Step 6: D-Ribose 5-phosphate + D-Xylulose 5-phosphate <=> Sedoheptulose 7-phosphate + D-Glyceraldehyde 3-phosphate. Reaction R01641 (tktB), as in step 3 of module M00007.
Step 7: Sedoheptulose 7-phosphate + D-Glyceraldehyde 3-phosphate <=> D-Erythrose 4-phosphate + D-Fructose 6-phosphate. Reaction R08575 (talB), as in step 2 of module M00007.
Step 8: D-Erythrose 4-phosphate + D-Xylulose 5-phosphate <=> D-Fructose 6-phosphate + D-Glyceraldehyde 3-phosphate. Reaction R01067 (tktB), as in step 1 of module M00007.
Step 9: D-Fructose 6-phosphate <=> alpha-D-Glucose 6-phosphate. alpha-D-Glucose 6-phosphate <=> D-Fructose 6-phosphate (R13199, EC 5.3.1.9). Catalysed by glucose-6-phosphate isomerase: A964_0408.
Step 10: alpha-D-Glucose 6-phosphate <=> beta-D-Glucose 6-phosphate (R02739, EC 5.3.1.9). Catalysed by glucose-6-phosphate isomerase: A964_0408.

[Formaldehyde assimilation, ribulose monophosphate pathway (module M00345, partly present)]
Step 1: D-Ribulose 5-phosphate + Formaldehyde <=> D-arabino-Hex-3-ulose 6-phosphate. Reaction R05338. No gene is listed for this step.
Step 2: D-arabino-Hex-3-ulose 6-phosphate <=> D-Fructose 6-phosphate. Reaction R05339. No gene is listed for this step.
Step 3: D-Fructose 6-phosphate => D-Fructose 1,6-bisphosphate. ATP + D-Fructose 6-phosphate <=> ADP + D-Fructose 1,6-bisphosphate (R00756, EC 2.7.1.11). Catalysed by 6-phosphofructokinase 1: pfk (A964_0919).
Step 4: D-Fructose 1,6-bisphosphate <=> D-Glyceraldehyde 3-phosphate. D-Fructose 1,6-bisphosphate <=> Glycerone phosphate + D-Glyceraldehyde 3-phosphate (R01068, EC 4.1.2.13). Catalysed by fructose-bisphosphate aldolase, class II: fbaA (A964_0130).

[Further reactions]
* 2-Dehydro-3-deoxy-6-phospho-D-gluconate <=> D-Glyceraldehyde 3-phosphate + Pyruvate (R05605, EC 4.1.2.14). Catalysed by 2-dehydro-3-deoxyphosphogluconate aldolase / (4S)-4-hydroxy-2-oxoglutarate aldolase: eda (A964_0699).
* D-Ribose 5-phosphate <=> 5-Phospho-alpha-D-ribose 1-diphosphate. ATP + D-Ribose 5-phosphate <=> AMP + 5-Phospho-alpha-D-ribose 1-diphosphate (R01049, EC 2.7.6.1). Catalysed by ribose-phosphate pyrophosphokinase: prsA (A964_0017), prsA (A964_1068).
* 2-Dehydro-3-deoxy-D-gluconate => 2-Dehydro-3-deoxy-6-phospho-D-gluconate. ATP + 2-Dehydro-3-deoxy-D-gluconate <=> ADP + 2-Dehydro-3-deoxy-6-phospho-D-gluconate (R01541, EC 2.7.1.45). Catalysed by 2-dehydro-3-deoxygluconokinase: kdgK (A964_0696).
* D-Xylulose 5-phosphate => D-Glyceraldehyde 3-phosphate. D-Xylulose 5-phosphate + Orthophosphate <=> Acetyl phosphate + D-Glyceraldehyde 3-phosphate + H2O (R01621, EC 4.1.2.9). Catalysed by xylulose-5-phosphate/fructose-6-phosphate phosphoketolase: A964_1719.
* D-Glyceraldehyde 3-phosphate => 3-Phospho-D-glycerate. D-Glyceraldehyde 3-phosphate + NADP+ + H2O <=> 3-Phospho-D-glycerate + NADPH + H+ (R01058, EC 1.2.1.9). Catalysed by glyceraldehyde-3-phosphate dehydrogenase (NADP+): gapN (A964_0826).
* D-Fructose 1,6-bisphosphate => D-Fructose 6-phosphate. D-Fructose 1,6-bisphosphate + H2O <=> D-Fructose 6-phosphate + Orthophosphate (R00762, EC 3.1.3.11). Catalysed by fructose-1,6-bisphosphatase III: fbp3 (A964_0548).
* alpha-D-Glucose 6-phosphate <=> beta-D-Fructose 6-phosphate (R02740, EC 5.3.1.9). Catalysed by glucose-6-phosphate isomerase: A964_0408.
* D-Ribose <=> D-Ribose 5-phosphate. ATP + D-Ribose <=> ADP + D-Ribose 5-phosphate (R01051, EC 2.7.1.15). Catalysed by ribokinase: rbsK (A964_0122).
* alpha-D-Ribose 1-phosphate <=> D-Ribose 5-phosphate (R01057, EC 5.4.2.2, 5.4.2.7). Catalysed by phosphoglucomutase: manB (A964_0524), pgm (A964_1041); phosphopentomutase: deoB (A964_1155), deoB (A964_1914).
* 2-Deoxy-D-ribose 1-phosphate <=> 2-Deoxy-D-ribose 5-phosphate (R02749, EC 5.4.2.7). Catalysed by phosphopentomutase: deoB.
* 2-Deoxy-D-ribose 5-phosphate <=> D-Glyceraldehyde 3-phosphate. 2-Deoxy-D-ribose 5-phosphate <=> D-Glyceraldehyde 3-phosphate + Acetaldehyde (R01066, EC 4.1.2.4). Catalysed by deoxyribose-phosphate aldolase: deoC (A964_1915).
* Deoxyribose <=> 2-Deoxy-D-ribose 5-phosphate. 2-Deoxy-D-ribose 5-phosphate + ADP <=> Deoxyribose + ATP (R02750, EC 2.7.1.15). Catalysed by ribokinase: rbsK.

[Compounds on the reference map, across all species]
Pyruvate; D-Glucose; D-Ribose 5-phosphate; D-Glyceraldehyde 3-phosphate; 5-Phospho-alpha-D-ribose 1-diphosphate; D-Ribose; D-Glucono-1,5-lactone; D-Ribulose 5-phosphate; 2-Dehydro-3-deoxy-D-gluconate; beta-D-Glucose; D-Xylulose 5-phosphate; D-Gluconic acid; D-Glycerate; D-Erythrose 4-phosphate; 6-Phospho-D-gluconate; D-Glyceraldehyde; alpha-D-Ribose 1-phosphate; 2-Phospho-D-glycerate; alpha-D-Glucose 6-phosphate; 2-Deoxy-D-ribose 1-phosphate; 2-Deoxy-D-ribose 5-phosphate; D-Ribose 1,5-bisphosphate; beta-D-Glucose 6-phosphate; 6-Phospho-2-dehydro-D-gluconate; D-Glucono-1,5-lactone 6-phosphate; Deoxyribose; 2-Amino-2-deoxy-D-gluconate; 2-Dehydro-3-deoxy-6-phospho-D-gluconate; beta-D-Fructose 6-phosphate; beta-D-Fructose 1,6-bisphosphate; Sedoheptulose 7-phosphate; D-arabino-Hex-3-ulose 6-phosphate; 2-Keto-D-gluconic acid

[Modules complete in this genome]
* PRPP biosynthesis, ribose-5P => PRPP (M00005)
* Pentose phosphate pathway, non-oxidative phase, fructose-6P => ribose-5P (M00007)
